1395589.3 (emmamglass/PATHGENN): beta-Alanine metabolism
Organism: Leptospira interrogans serovar Linhai str. 56609
5 reactions and 18 genes.
The model file names no subsystems; reactions are grouped by the subsystem or pathway that their identifiers have in BiGG, VMH, KEGG or MetaCyc, so a group may be only a fragment of its pathway.
Gene identifiers with a prefix, such as lic:LIC_12761, appear to be sequence matches in KEGG and can belong to other species.

- 3-Aminopropanal + H2O + NAD ⇌ beta-Alanine + NADH + 2 H+ in the cytosol. 3-aminopropanal:NAD+ oxidoreductase (EC 1.2.1.-, 1.2.1.19, 1.2.1.3), encoded by lic:LIC_12761 or sld:T261_0279.
- Pantoate + ATP + beta-Alanine → PAN + PPi + AMP + 2 H+ in the cytosol. Pantoate:Beta-Alanine Ligase (Amp-Forming) (EC 6.3.2.1), encoded by lis:LIL_11577.
- 3-Hydroxypropanoyl-CoA ⇌ H2O + Acrylyl-CoA in the cytosol. 3-Hydroxypropionyl-CoA hydro-lyase (EC 4.2.1.116, 4.2.1.17), encoded by lil:LA_1032 or lis:LIL_10573 or lie:LIF_A2699.
- Acrylyl-CoA + FADH2 → FAD + Propionyl-CoA in the cytosol. Propanoyl-Coa:(Acceptor) 2,3-Oxidoreductase (EC 1.3.99.3), encoded by lic:LIC_12551 or laj:A0128_11770 or bsed:DN745_03645 or lil:LA_1930 or lkm:EFP84_03675 or lic:LIC_11350 or lic:LIC_13281 or lkm:EFP84_15395 or lil:LA_3363 or sfla:SPHFLASMR4Y_01522 or lil:LA_3627.
- L-Aspartate + H+ → beta-Alanine + CO2 in the cytosol. L-Aspartate 1-Carboxy-Lyase (Beta-Alanine-Forming) (EC 4.1.1.11, 4.1.1.15), encoded by lis:LIL_12205.